Oleispira_sp_MAG_01_testmultiplegenomes (TheMEMOLab/SalmonMicrobialGenomeAtlas_SMGA): Nicotinate and nicotinamide metabolism
Organism: an organism or community that the file does not name
11 reactions and 13 genes.
The model file names no subsystems; reactions are grouped by the subsystem or pathway that their identifiers have in BiGG, VMH, KEGG or MetaCyc, so a group may be only a fragment of its pathway.

1. ATP NAD plus 2 phosphotransferase (R_rxn00077), EC 2.7.1.23
   ATP + NAD+ <=> H+ + ADP + NADP+  (cytosol)
   Genes: Oleispira_sp._MAG_01__testmultiplegenomes.RAST.CDS.1405

2. NADPH NAD plus oxidoreductase (R_rxn00083), EC 1.6.1.1, 1.6.1.2, 1.6.1.3
   NAD+ + NADPH => NADH + NADP+  (cytosol)
   Genes: Oleispira_sp._MAG_01__testmultiplegenomes.RAST.CDS.1384 or Oleispira_sp._MAG_01__testmultiplegenomes.RAST.CDS.2015 or Oleispira_sp._MAG_01__testmultiplegenomes.RAST.CDS.1385 or Oleispira_sp._MAG_01__testmultiplegenomes.RAST.CDS.1383

3. ATP nicotinamide nucleotide adenylyltransferase (R_rxn00105), EC 2.7.7.1, 2.7.7.18
   ATP + NMN => Diphosphate + NAD+  (cytosol)
   Genes: Oleispira_sp._MAG_01__testmultiplegenomes.RAST.CDS.3329

4. L aspartate oxygen oxidoreductase (R_rxn00338), EC 1.4.3.16
   O2 + L-Aspartate => H+ + Hydrogen peroxide + Iminoaspartate  (cytosol)
   Genes: Oleispira_sp._MAG_01__testmultiplegenomes.RAST.CDS.1325

5. glycerone phosphate iminosuccinate alkyltransferase cyclizing (R_rxn02988), EC 2.5.1.72
   Iminoaspartate + Dihydroxyacetone phosphate => 2 H2O + Phosphate + Quinolinate  (cytosol)
   Genes: Oleispira_sp._MAG_01__testmultiplegenomes.RAST.CDS.2769

6. Nicotinate nucleotide pyrophosphate phosphoribosyltransferase carboxylating (R_rxn02402), EC 2.4.2.19
   H+ + 5-Phospho-alpha-D-ribose 1-diphosphate + Quinolinate => Diphosphate + CO2 + Nicotinate D-ribonucleotide  (cytosol)
   Genes: Oleispira_sp._MAG_01__testmultiplegenomes.RAST.CDS.2409

7. Nicotinamide D ribonucleotide amidohydrolase (R_rxn01669), EC 3.5.1.42
   H2O + NMN <=> Ammonium + Nicotinate D-ribonucleotide  (cytosol)
   Genes: Oleispira_sp._MAG_01__testmultiplegenomes.RAST.CDS.1497

8. ATP nicotinamide nucleotide adenylyltransferase (R_rxn02155), EC 2.7.7.1, 2.7.7.18
   ATP + Nicotinate D-ribonucleotide <=> Diphosphate + Deamino-NAD+  (cytosol)
   Genes: Oleispira_sp._MAG_01__testmultiplegenomes.RAST.CDS.3329

9. deamido NAD plus ammonia ligase AMP forming (R_rxn00138), EC 6.3.1.5, 6.3.5.1
   ATP + Ammonium + Deamino-NAD+ => 2 H+ + Diphosphate + AMP + NAD+  (cytosol)
   Genes: Oleispira_sp._MAG_01__testmultiplegenomes.RAST.CDS.770

10. Nicotinate D ribonucleotide phosphohydrolase (R_rxn02400), EC 3.1.3.5
   H2O + Nicotinate D-ribonucleotide => Phosphate + Nicotinate D-ribonucleoside  (cytosol)
   Genes: Oleispira_sp._MAG_01__testmultiplegenomes.RAST.CDS.2587 or Oleispira_sp._MAG_01__testmultiplegenomes.RAST.CDS.970

11. Nicotinamide ribonucleotide phosphohydrolase (R_rxn01670), EC 3.1.3.5
   H2O + NMN => Phosphate + N Ribosylnicotinamide  (cytosol)
   Genes: Oleispira_sp._MAG_01__testmultiplegenomes.RAST.CDS.2587

Genes: Oleispira_sp._MAG_01__testmultiplegenomes.RAST.CDS.1405, Oleispira_sp._MAG_01__testmultiplegenomes.RAST.CDS.1384, Oleispira_sp._MAG_01__testmultiplegenomes.RAST.CDS.2015, Oleispira_sp._MAG_01__testmultiplegenomes.RAST.CDS.1385, Oleispira_sp._MAG_01__testmultiplegenomes.RAST.CDS.1383, Oleispira_sp._MAG_01__testmultiplegenomes.RAST.CDS.3329, Oleispira_sp._MAG_01__testmultiplegenomes.RAST.CDS.770, Oleispira_sp._MAG_01__testmultiplegenomes.RAST.CDS.1325, Oleispira_sp._MAG_01__testmultiplegenomes.RAST.CDS.1497, Oleispira_sp._MAG_01__testmultiplegenomes.RAST.CDS.2587, Oleispira_sp._MAG_01__testmultiplegenomes.RAST.CDS.970, Oleispira_sp._MAG_01__testmultiplegenomes.RAST.CDS.2409, Oleispira_sp._MAG_01__testmultiplegenomes.RAST.CDS.2769